Pentose phosphate pathway in Enterobacter cloacae (strain SCF1)
Subsystem of Path2Models BMID000000141500, a genome-scale metabolic model of Enterobacter cloacae (strain SCF1). It holds 34 reactions and 84 genes.
The model assigns no subsystems; reactions are grouped by the KEGG pathway of their KEGG reaction, so a group may be only a fragment of its pathway. Arrows are two-way because the pipeline did not curate directions.

reaction | equation | compartment | EC | gene rule | PMID
MNXR2184_i: D-fructose-1,6-bisphosphate D-glyceraldehyde-3-phosphate-lyase (glycerone-phosphate-forming) | D-fructofuranose 1,6-bisphosphate(4-) ⇌ D-glyceraldehyde 3-phosphate + glycerone phosphate | intracellular | 4.1.2.13 | Entcl_0829 or Entcl_1601 or Entcl_4084 or MetaCyc_GH9V_842_MONOMER | -
MNXR1488_i: 2-dehydro-3-deoxy-D-gluconate-6-phosphate D-glyceraldehyde-3-phosphate-lyase | pyruvate + D-glyceraldehyde 3-phosphate ⇌ 2-dehydro-3-deoxy-6-phosphonato-D-gluconate(3-) | intracellular | 4.1.2.-, 4.1.2.14 | Entcl_1940 or MetaCyc_GH9V_1984_MONOMER | -
MNXR1485_i: ATP:2-dehydro-3-deoxy-D-gluconate 6-phosphotransferase | H(+) + 2-dehydro-3-deoxy-6-phosphonato-D-gluconate(3-) + ADP ⇌ ATP + 2-dehydro-3-deoxy-D-gluconate | intracellular | 2.7.1.45 | Entcl_0189 or Entcl_0217 or MetaCyc_GH9V_219_MONOMER | -
MNXR1874_i: 6-Phospho-D-gluconate hydro-lyase(2-dehydro-3-deoxy-6-phospho-D-gluconate-forming) | H2O + 2-dehydro-3-deoxy-6-phosphonato-D-gluconate(3-) ⇌ 6-phosphonatooxy-D-gluconate | intracellular | 4.2.1.12 | Entcl_1939 or MetaCyc_GH9V_1983_MONOMER | -
MNXR2793_i: 6-phospho-D-gluconate:NADP+ 2-oxidoreductase (decarboxylating) | CO(2) + D-ribulose 5-phosphate(2-) + NADPH ⇌ 6-phosphonatooxy-D-gluconate + NADP(+) | intracellular | 1.1.1.-, 1.1.1.44 | Entcl_1664 or MetaCyc_GH9V_1700_MONOMER or MetaCyc_GH9V_1711_MONOMER | -
MNXR4190_i: 6-Phospho-D-glucono-1,5-lactone lactonohydrolase | H2O + 6-O-phosphono-D-glucono-1,5-lactone ⇌ H(+) + 6-phosphonatooxy-D-gluconate | intracellular | 3.1.1.31 | Entcl_3062 or MetaCyc_GH9V_3114_MONOMER or MetaCyc_GH9V_3998_MONOMER | -
MNXR2794_i: ATP:D-Gluconate 6-phosphotransferase | H(+) + 6-phosphonatooxy-D-gluconate + ADP ⇌ ATP + D-gluconate | intracellular | 2.7.1.12 | Entcl_0304 or Entcl_3682 or MetaCyc_GH9V_306_MONOMER or MetaCyc_GH9V_3756_MONOMER | -
MNXR5689_i: D-Glucono-1,5-lactone lactonohydrolase | H2O + D-glucono-1,5-lactone ⇌ H(+) + D-gluconate | intracellular | 3.1.1.17 | Entcl_0164 or MetaCyc_GH9V_165_MONOMER | -
MNXR6884_i: D-gluconate:NADP+ 2-oxidoreductase | H(+) + 2-dehydro-D-gluconate + NADPH ⇌ D-gluconate + NADP(+) | intracellular | 1.1.1.215 | Entcl_0187 | -
MNXR59281_i: D-Gluconate:(acceptor) 2-oxidoreductase | H(+) + D-gluconate + FAD ⇌ H(+) + FADH2 + 2-dehydro-D-gluconate | intracellular | 1.1.99.3 | Entcl_0187 | -
MNXR8260_i: ATP:2-dehydro-D-gluconate 6-phosphate | H(+) + 6-phospho-2-dehydro-D-gluconate(3-) + ADP ⇌ ATP + 2-dehydro-D-gluconate | intracellular | 2.7.1.13 | MetaCyc_GH9V_190_MONOMER | -
MNXR2456_i: D-glucose-6-phosphate:NADP+ 1-oxidoreductase | H(+) + 6-O-phosphono-D-glucono-1,5-lactone + NADPH ⇌ NADP(+) + beta-D-glucose 6-phosphate(2-) | intracellular | 1.1.1.49 | Entcl_1938 or MetaCyc_GH9V_1982_MONOMER | -
MNXR6501_i: alpha-D-Glucose 6-phosphate ketol-isomerase | alpha-D-glucose 6-phosphate(2-) ⇌ beta-D-glucose 6-phosphate(2-) | intracellular | 5.1.3.15, 5.3.1.9 | Entcl_3693 or Entcl_3694 or Entcl_4141 or Entcl_2616 | -
MNXR4191_i: 6-phospho-D-gluconate:NADP+ 2-oxidoreductase | H(+) + 6-phospho-2-dehydro-D-gluconate(3-) + NADPH ⇌ 6-phosphonatooxy-D-gluconate + NADP(+) | intracellular | 1.1.1.43 | MetaCyc_GH9V_188_MONOMER | -
MNXR1794_i: 2-deoxy-D-ribose-5-phosphate acetaldehyde-lyase (D-glyceraldehyde-3-phosphate-forming) | D-glyceraldehyde 3-phosphate + acetaldehyde ⇌ 2-deoxy-D-ribofuranose 5-phosphate(2-) | intracellular | 4.1.2.4 | Entcl_3751 or MetaCyc_GH9V_629_MONOMER or MetaCyc_GH9V_1270_MONOMER or MetaCyc_GH9V_1637_MONOMER or MetaCyc_GH9V_3825_MONOMER | -
MNXR34453_i: R02750 | H(+) + 2-deoxy-D-ribofuranose 5-phosphate(2-) + ADP ⇌ ATP + Deoxyribose | intracellular | 2.7.1.15 | Entcl_0031 or Entcl_4401 | -
MNXR4396_i: 2-deoxy-D-ribose 1-phosphate 1,5-phosphomutase | 2-deoxy-alpha-D-ribose 1-phosphate(2-) ⇌ 2-deoxy-D-ribofuranose 5-phosphate(2-) | intracellular | 5.4.2.7 | Entcl_3749 or MetaCyc_GH9V_356_MONOMER or MetaCyc_GH9V_3823_MONOMER | -
MNXR56324_i: Sedoheptulose-7-phosphate:D-glyceraldehyde-3-phosphate glycolaldehyde transferase | sedoheptulose 7-phosphate(2-) + D-glyceraldehyde 3-phosphate ⇌ D-xylulose 5-phosphate(2-) + D-ribose 5-phosphate | intracellular | 2.2.1.1 | Entcl_0820 or Entcl_1302 or Entcl_1430 or Entcl_1431 or Entcl_2885 or Entcl_2886 or MetaCyc_GH9V_833_MONOMER or MetaCyc_GH9V_1330_MONOMER or MetaCyc_GH9V_1465_MONOMER or MetaCyc_GH9V_1466_MONOMER or MetaCyc_GH9V_2937_MONOMER or MetaCyc_GH9V_2938_MONOMER | -
MNXR55861_i: ATP:D-ribose-5-phosphate diphosphotransferase | H(+) + AMP + 5-phosphoribosyl diphosphate ⇌ ATP + D-ribose 5-phosphate | intracellular | 2.7.6.1 | Entcl_2042 or MetaCyc_GH9V_2086_MONOMER | -
MNXR55844_i: D-Ribose 1,5-phosphomutase | alpha-D-ribose 1-phosphate(2-) ⇌ D-ribose 5-phosphate | intracellular | 5.4.2.2, 5.4.2.7 | Entcl_3749 or Entcl_3127 or MetaCyc_GH9V_356_MONOMER or MetaCyc_GH9V_3823_MONOMER | -
MNXR57089_i: ATP:D-ribose 5-phosphotransferase | H(+) + ADP + D-ribose 5-phosphate ⇌ ATP + beta-D-ribose | intracellular | 2.7.1.15 | Entcl_0031 or Entcl_4401 | -
MNXR55894_i: D-ribose-5-phosphate aldose-ketose-isomerase | D-ribulose 5-phosphate(2-) ⇌ D-ribose 5-phosphate | intracellular | 5.3.1.20, 5.3.1.6 | Entcl_0839 or MetaCyc_GH9V_852_MONOMER | -
MNXR4653_i: D-Ribulose-5-phosphate 3-epimerase | D-xylulose 5-phosphate(2-) ⇌ D-ribulose 5-phosphate(2-) | intracellular | 5.1.3.1 | Entcl_0348 or Entcl_3469 or MetaCyc_GH9V_350_MONOMER or MetaCyc_GH9V_3535_MONOMER | -
MNXR5933_i: D-arabino-hex-3-ulose-6-phosphate formaldehyde-lyase (D-ribulose-5-phosphate-forming) | D-ribulose 5-phosphate(2-) + formaldehyde ⇌ D-arabino-hex-3-ulose 6-phosphate(2-) | intracellular | 4.1.2.-, 4.1.2.43 | - | -
MNXR36673_i: D-arabino-hex-3-ulose-6-phosphate isomerase | beta-D-fructofuranose 6-phosphate(2-) ⇌ D-arabino-hex-3-ulose 6-phosphate(2-) | intracellular | 5.3.1.27 | Entcl_3467 or MetaCyc_GH9V_3533_MONOMER | -
MNXR35646_i: D-Fructose 6-phosphate:D-glyceraldehyde-3-phosphate glycolaldehyde transferase | D-xylulose 5-phosphate(2-) + D-erythrose 4-phosphate(2-) ⇌ D-glyceraldehyde 3-phosphate + beta-D-fructofuranose 6-phosphate(2-) | intracellular | 2.2.1.1 | Entcl_0820 or Entcl_1302 or Entcl_1430 or Entcl_1431 or Entcl_2885 or Entcl_2886 or MetaCyc_GH9V_833_MONOMER or MetaCyc_GH9V_1330_MONOMER or MetaCyc_GH9V_1465_MONOMER or MetaCyc_GH9V_1466_MONOMER or MetaCyc_GH9V_2937_MONOMER or MetaCyc_GH9V_2938_MONOMER | -
MNXR35645_i: sedoheptulose-7-phosphate:D-glyceraldehyde-3-phosphate glyceronetransferase | D-erythrose 4-phosphate(2-) + beta-D-fructofuranose 6-phosphate(2-) ⇌ sedoheptulose 7-phosphate(2-) + D-glyceraldehyde 3-phosphate | intracellular | 2.2.1.2 | Entcl_1303 or Entcl_3710 or MetaCyc_GH9V_1331_MONOMER or MetaCyc_GH9V_3784_MONOMER or MetaCyc_GH9V_3043_MONOMER or MetaCyc_GH9V_4398_MONOMER | -
MNXR39694_i: ATP:D-fructose-6-phosphate 1-phosphotransferase | H(+) + D-fructofuranose 1,6-bisphosphate(4-) + ADP ⇌ ATP + beta-D-fructofuranose 6-phosphate(2-) | intracellular | 2.7.1.11 | Entcl_2086 or Entcl_4346 or Entcl_0096 or Entcl_3933 or MetaCyc_GH9V_4451_MONOMER | -
MNXR39683_i: D-Fructose-1,6-bisphosphate 1-phosphohydrolase | H2O + D-fructofuranose 1,6-bisphosphate(4-) ⇌ beta-D-fructofuranose 6-phosphate(2-) + phosphate | intracellular | 3.1.3.11 | Entcl_0096 or Entcl_3933 or Entcl_2086 or Entcl_4346 or MetaCyc_GH9V_4011_MONOMER or MetaCyc_GH9V_97_MONOMER or MetaCyc_GH9V_837_MONOMER | -
MNXR35757_i: alpha-D-Glucose 6-phosphate ketol-isomerase | beta-D-fructofuranose 6-phosphate(2-) ⇌ alpha-D-glucose 6-phosphate(2-) | intracellular | 5.3.1.9 | Entcl_3693 or Entcl_3694 or Entcl_4141 or MetaCyc_GH9V_3767_MONOMER or MetaCyc_GH9V_3768_MONOMER or MetaCyc_GH9V_4222_MONOMER | -
MNXR39702_i: ADP:D-fructose-6-phosphate 1-phosphotransferase | H(+) + AMP + D-fructofuranose 1,6-bisphosphate(4-) ⇌ ADP + beta-D-fructofuranose 6-phosphate(2-) | intracellular | 2.7.1.146 | Entcl_0096 or Entcl_2086 or Entcl_3933 or Entcl_4346 | -
MNXR55872_i: ATP:ribose-1,5-bisphosphate phosphotransferase | 5-phosphoribosyl diphosphate + ADP ⇌ ATP + alpha-D-ribose 1,5-bisphosphate | intracellular | 2.7.4.23 | Entcl_4075 | -
MNXR36337_i: D-glucose:ubiquinone oxidoreductase | D-glucono-1,5-lactone + Ubiquinol ⇌ D-glucopyranose + Ubiquinone | intracellular | 1.1.5.2 | Entcl_3602 | -
MNXR56635_i: D-glucose:acceptor 1-oxidoreductase | AH2 + D-glucono-1,5-lactone ⇌ D-glucopyranose + an oxidized electron acceptor | intracellular | 1.1.99.10, 1.1.99.35 | Entcl_3602 | -